A KEGG organism pathway
Organism: Parapusillimonas sp. JC17 (Prokaryotes > Bacteria > Betaproteobacteria > Parapusillimonas)
Derived from the reference map by orthology, which does not show that the pathway is active here.
Only part of this genome's gene assignments is listed here.

## Reaction sequence 1 (genes listed for only part of it)
1. Oxaloacetate + Propanoyl-CoA <=> 2-Methylcitrate. 2-Methylcitrate + CoA <=> Propanoyl-CoA + Oxaloacetate + H2O (R00931, EC 2.3.3.5). Catalysed by 2-methylcitrate synthase: prpC (ACSBPU_07265).
2. 2-Methylcitrate => 2-Methyl-trans-aconitate. 2-Methylcitrate <=> 2-Methyl-trans-aconitate + H2O (R11263, EC 4.2.1.117). Catalysed by 2-methylcitrate dehydratase (2-methyl-trans-aconitate forming): acnD (ACSBPU_07260).
3. 2-Methyl-trans-aconitate <=> (Z)-But-2-ene-1,2,3-tricarboxylate (R11264, EC 5.3.3.-). Catalysed by 2-methylaconitate isomerase: prpF (ACSBPU_07255).
4. (Z)-But-2-ene-1,2,3-tricarboxylate <=> (2S,3R)-3-Hydroxybutane-1,2,3-tricarboxylate. (2S,3R)-3-Hydroxybutane-1,2,3-tricarboxylate <=> (Z)-But-2-ene-1,2,3-tricarboxylate + H2O (R04425, EC 4.2.1.99). Catalysed by aconitate hydratase 2 / 2-methylisocitrate dehydratase: acnB (ACSBPU_07240).
5. (2S,3R)-3-Hydroxybutane-1,2,3-tricarboxylate <=> Succinate. (2S,3R)-3-Hydroxybutane-1,2,3-tricarboxylate <=> Pyruvate + Succinate (R00409, EC 4.1.3.30). Catalysed by isocitrate/methylisocitrate lyase: aceA (ACSBPU_12455); methylisocitrate lyase: prpB (ACSBPU_07270).
6. Succinate <=> Fumarate. Quinone + Succinate <=> Hydroquinone + Fumarate (R02164, EC 1.3.5.1). Catalysed by succinate dehydrogenase flavoprotein subunit: sdhA (ACSBPU_07295).
7. Fumarate <=> (S)-Malate. (S)-Malate <=> Fumarate + H2O (R01082, EC 4.2.1.2). Catalysed by fumarate hydratase, class II: fumC (ACSBPU_11145).
8. (S)-Malate => Oxaloacetate. Reaction R00342 or R00361.

## Reaction sequence 2
1. Oxaloacetate + Acetyl-CoA <=> Citrate. Citrate + CoA <=> Acetyl-CoA + H2O + Oxaloacetate (R00351, EC 2.3.3.1, 2.3.3.5). Catalysed by citrate synthase: gltA (ACSBPU_07310); 2-methylcitrate synthase: prpC.
2. Citrate => Isocitrate. Citrate <=> cis-Aconitate + H2O (R01325, EC 4.2.1.3). Catalysed by aconitate hydratase 2 / 2-methylisocitrate dehydratase: acnB. Then: Isocitrate <=> cis-Aconitate + H2O (R01900, EC 4.2.1.3). Catalysed by aconitate hydratase 2 / 2-methylisocitrate dehydratase: acnB. Alternatively: Citrate <=> Isocitrate (R01324, EC 4.2.1.3). Catalysed by aconitate hydratase 2 / 2-methylisocitrate dehydratase: acnB.
3. Isocitrate => 2-Oxoglutarate. Isocitrate + NADP+ <=> Oxalosuccinate + NADPH + H+ (R01899, EC 1.1.1.42). Catalysed by isocitrate dehydrogenase: icd (ACSBPU_16005). Then: Oxalosuccinate <=> 2-Oxoglutarate + CO2 (R00268, EC 1.1.1.42). Catalysed by isocitrate dehydrogenase: icd. Alternatively: Isocitrate + NADP+ <=> 2-Oxoglutarate + CO2 + NADPH + H+ (R00267, EC 1.1.1.42). Catalysed by isocitrate dehydrogenase: icd.

## Reaction sequence 3 (genes listed for only part of it)
1. Glycine + Lipoylprotein => [Protein]-S8-aminomethyldihydrolipoyllysine + CO2. Reaction R03425.
2. [Protein]-S8-aminomethyldihydrolipoyllysine + Tetrahydrofolate <=> Dihydrolipoylprotein + 5,10-Methylenetetrahydrofolate + Ammonia (R04125, EC 2.1.2.10). Catalysed by glycine cleavage system T protein (aminomethyltransferase): gcvT (ACSBPU_18080).
3. Dihydrolipoylprotein => Lipoylprotein. Dihydrolipoylprotein + NAD+ <=> Lipoylprotein + NADH + H+ (R03815, EC 1.8.1.4). Catalysed by dihydrolipoyl dehydrogenase: lpdA (ACSBPU_10490), lpdA (ACSBPU_14340).
4. From the substrate of step 2: Glycine + Tetrahydrofolate => Ammonia + 5,10-Methylenetetrahydrofolate. Glycine + Tetrahydrofolate + NAD+ <=> 5,10-Methylenetetrahydrofolate + Ammonia + CO2 + NADH + H+ (R01221, EC 1.4.1.27). Catalysed by dihydrolipoyl dehydrogenase: lpdA; glycine cleavage system T protein (aminomethyltransferase): gcvT.

## Further reactions
- Acetyl-CoA => Malonyl-CoA. ATP + Acetyl-CoA + HCO3- <=> ADP + Orthophosphate + Malonyl-CoA (R00742, EC 6.4.1.2). Catalysed by acetyl-CoA carboxylase, biotin carboxylase subunit: accC (ACSBPU_03870); acetyl-CoA carboxylase carboxyl transferase subunit beta: accD (ACSBPU_14625); acetyl-CoA carboxylase biotin carboxyl carrier protein: accB (ACSBPU_03865).
- Succinate <=> Succinyl-CoA. ATP + Succinate + CoA <=> ADP + Orthophosphate + Succinyl-CoA (R00405, EC 6.2.1.5). Catalysed by succinyl-CoA synthetase alpha subunit: sucD (ACSBPU_11960); succinyl-CoA synthetase beta subunit: sucC (ACSBPU_11965).
- 3-Phospho-D-glyceroyl phosphate <=> D-Glyceraldehyde 3-phosphate. D-Glyceraldehyde 3-phosphate + Orthophosphate + NAD+ <=> 3-Phospho-D-glyceroyl phosphate + NADH + H+ (R01061, EC 1.2.1.12). Catalysed by glyceraldehyde 3-phosphate dehydrogenase (phosphorylating): gap (ACSBPU_17205).
- D-Fructose 1,6-bisphosphate => D-Fructose 6-phosphate. D-Fructose 1,6-bisphosphate + H2O <=> D-Fructose 6-phosphate + Orthophosphate (R00762, EC 3.1.3.11). Catalysed by fructose-1,6-bisphosphatase I: ACSBPU_13695.
- 3-Phospho-D-glycerate <=> 2-Phospho-D-glycerate. 2-Phospho-D-glycerate <=> 3-Phospho-D-glycerate (R01518, EC 5.4.2.11). Catalysed by 2,3-bisphosphoglycerate-dependent phosphoglycerate mutase: gpmA (ACSBPU_20890).
- Phosphoenolpyruvate => Pyruvate. ATP + Pyruvate <=> ADP + Phosphoenolpyruvate (R00200, EC 2.7.1.40). Catalysed by pyruvate kinase: pyk (ACSBPU_13750).
- Glycine => L-Serine. 5,10-Methylenetetrahydrofolate + Glycine + H2O <=> Tetrahydrofolate + L-Serine (R00945, EC 2.1.2.1). Catalysed by glycine hydroxymethyltransferase: glyA (ACSBPU_04025).
- 3-Oxopropanoate => Acetyl-CoA. 3-Oxopropanoate + CoA + NAD+ <=> Acetyl-CoA + CO2 + NADH + H+ (R00705, EC 1.2.1.18, 1.2.1.27). Catalysed by malonate-semialdehyde dehydrogenase (acetylating) / methylmalonate-semialdehyde dehydrogenase: ACSBPU_14435.
- 3-Oxopropanoate => Acetyl-CoA. 3-Oxopropanoate + CoA + NADP+ <=> Acetyl-CoA + CO2 + NADPH + H+ (R00706, EC 1.2.1.18). Catalysed by malonate-semialdehyde dehydrogenase (acetylating) / methylmalonate-semialdehyde dehydrogenase: ACSBPU_14435.
- D-Ribose 5-phosphate <=> 5-Phospho-alpha-D-ribose 1-diphosphate. ATP + D-Ribose 5-phosphate <=> AMP + 5-Phospho-alpha-D-ribose 1-diphosphate (R01049, EC 2.7.6.1). Catalysed by ribose-phosphate pyrophosphokinase: ACSBPU_17905.
- Isocitrate => Glyoxylate. Isocitrate <=> Succinate + Glyoxylate (R00479, EC 4.1.3.1). Catalysed by isocitrate/methylisocitrate lyase: aceA.
- Pyruvate => Acetyl-CoA. Pyruvate + CoA + NAD+ <=> Acetyl-CoA + CO2 + NADH + H+ (R00209, EC 1.2.1.104). Catalysed by pyruvate dehydrogenase E1 component: aceE (ACSBPU_10480); dihydrolipoyl dehydrogenase: lpdA.
- 2-Oxoglutarate => Succinyl-CoA. 2-Oxoglutarate + CoA + NAD+ <=> Succinyl-CoA + CO2 + NADH + H+ (R08549, EC 1.2.1.105). Catalysed by dihydrolipoyl dehydrogenase: lpdA; 2-oxoglutarate dehydrogenase E2 component (dihydrolipoamide succinyltransferase): odhB (ACSBPU_14345).

This pathway is Carbon metabolism - Parapusillimonas sp. JC17.
KEGG pathway pajc01200
Class: Pathway map

Carbon metabolism is the most basic aspect of life. This map presents an overall view of central carbon metabolism, where the number of carbons is shown for each compound denoted by a circle, excluding a cofactor (CoA, CoM, THF, or THMPT) that is replaced by an asterisk. The map contains carbon utilization pathways of glycolysis (map00010), pentose phosphate pathway (map00030), and citrate cycle (map00020), and six known carbon fixation pathways (map00710 and map00720) as well as some pathways of methane metabolism (map00680). The six carbon fixation pathways are: (1) reductive pentose phosphate cycle (Calvin cycle) in plants and cyanobacteria that perform oxygenic photosynthesis, (2) reductive citrate cycle in photosynthetic green sulfur bacteria and some chemolithoautotrophs, (3) 3-hydroxypropionate bi-cycle in photosynthetic green nonsulfur bacteria, two variants of 4-hydroxybutyrate pathways in Crenarchaeota called (4) hydroxypropionate-hydroxybutyrate cycle and (5) dicarboxylate-hydroxybutyrate cycle, and (6) reductive acetyl-CoA pathway in methanogenic bacteria.

## Modules complete in this genome
- Citrate cycle, first carbon oxidation, oxaloacetate => 2-oxoglutarate (M00010)
- Citrate cycle, second carbon oxidation, 2-oxoglutarate => oxaloacetate (M00011)
- PRPP biosynthesis, ribose-5P => PRPP (M00005)
- Methylcitrate cycle (M00982)
